Diacylglycerol O-acyltransferase 1 (gene DGAT1, UniProt O75907, HMDBP00243, locus 8q24.3); also called ACAT-related gene product 1, Diglyceride acyltransferase, Acyl-CoA retinol O-fatty-acyltransferase, ARAT, Retinol O-fatty-acyltransferase (part 67 of 114)

Organism: Homo sapiens

Pathways
De Novo Triacylglycerol Biosynthesis TG(8:0/13:0/a-13:0) (SMP37185); De Novo Triacylglycerol Biosynthesis TG(8:0/13:0/a-15:0) (SMP37186); De Novo Triacylglycerol Biosynthesis TG(8:0/13:0/a-17:0) (SMP37187); De Novo Triacylglycerol Biosynthesis TG(8:0/13:0/a-21:0) (SMP37188); De Novo Triacylglycerol Biosynthesis TG(8:0/13:0/a-25:0) (SMP37189); De Novo Triacylglycerol Biosynthesis TG(8:0/13:0/i-12:0) (SMP37190); De Novo Triacylglycerol Biosynthesis TG(8:0/13:0/i-13:0) (SMP37191); De Novo Triacylglycerol Biosynthesis TG(8:0/13:0/i-14:0) (SMP37192); De Novo Triacylglycerol Biosynthesis TG(8:0/13:0/i-15:0) (SMP37193); De Novo Triacylglycerol Biosynthesis TG(8:0/13:0/i-16:0) (SMP37194); De Novo Triacylglycerol Biosynthesis TG(8:0/13:0/i-17:0) (SMP37195); De Novo Triacylglycerol Biosynthesis TG(8:0/13:0/i-18:0) (SMP37196); De Novo Triacylglycerol Biosynthesis TG(8:0/13:0/i-19:0) (SMP37197); De Novo Triacylglycerol Biosynthesis TG(8:0/13:0/i-20:0) (SMP37198); De Novo Triacylglycerol Biosynthesis TG(8:0/13:0/i-21:0) (SMP37199); De Novo Triacylglycerol Biosynthesis TG(8:0/13:0/i-22:0) (SMP37200); De Novo Triacylglycerol Biosynthesis TG(8:0/13:0/i-24:0) (SMP37201); De Novo Triacylglycerol Biosynthesis TG(8:0/14:0/10:0) (SMP26661); De Novo Triacylglycerol Biosynthesis TG(8:0/14:0/12:0) (SMP26706); De Novo Triacylglycerol Biosynthesis TG(8:0/14:0/13:0) (SMP26868); De Novo Triacylglycerol Biosynthesis TG(8:0/14:0/14:0) (SMP26891); De Novo Triacylglycerol Biosynthesis TG(8:0/14:0/15:0) (SMP26875); De Novo Triacylglycerol Biosynthesis TG(8:0/14:0/16:0) (SMP26779); De Novo Triacylglycerol Biosynthesis TG(8:0/14:0/17:0) (SMP26746); De Novo Triacylglycerol Biosynthesis TG(8:0/14:0/18:0) (SMP26808); De Novo Triacylglycerol Biosynthesis TG(8:0/14:0/19:0) (SMP26836); De Novo Triacylglycerol Biosynthesis TG(8:0/14:0/20:0) (SMP26931); De Novo Triacylglycerol Biosynthesis TG(8:0/14:0/21:0) (SMP26865); De Novo Triacylglycerol Biosynthesis TG(8:0/14:0/22:0) (SMP26727); De Novo Triacylglycerol Biosynthesis TG(8:0/14:0/a-13:0) (SMP37202); De Novo Triacylglycerol Biosynthesis TG(8:0/14:0/a-15:0) (SMP37203); De Novo Triacylglycerol Biosynthesis TG(8:0/14:0/a-17:0) (SMP37204); De Novo Triacylglycerol Biosynthesis TG(8:0/14:0/a-21:0) (SMP37205); De Novo Triacylglycerol Biosynthesis TG(8:0/14:0/a-25:0) (SMP37206); De Novo Triacylglycerol Biosynthesis TG(8:0/14:0/i-12:0) (SMP37207); De Novo Triacylglycerol Biosynthesis TG(8:0/14:0/i-13:0) (SMP37208); De Novo Triacylglycerol Biosynthesis TG(8:0/14:0/i-14:0) (SMP37209); De Novo Triacylglycerol Biosynthesis TG(8:0/14:0/i-15:0) (SMP37210); De Novo Triacylglycerol Biosynthesis TG(8:0/14:0/i-16:0) (SMP37211); De Novo Triacylglycerol Biosynthesis TG(8:0/14:0/i-17:0) (SMP37212); De Novo Triacylglycerol Biosynthesis TG(8:0/14:0/i-18:0) (SMP37213); De Novo Triacylglycerol Biosynthesis TG(8:0/14:0/i-19:0) (SMP37214); De Novo Triacylglycerol Biosynthesis TG(8:0/14:0/i-20:0) (SMP37215); De Novo Triacylglycerol Biosynthesis TG(8:0/14:0/i-21:0) (SMP37216); De Novo Triacylglycerol Biosynthesis TG(8:0/14:0/i-22:0) (SMP37217); De Novo Triacylglycerol Biosynthesis TG(8:0/14:0/i-24:0) (SMP37218); De Novo Triacylglycerol Biosynthesis TG(8:0/15:0/10:0) (SMP26881); De Novo Triacylglycerol Biosynthesis TG(8:0/15:0/12:0) (SMP26734); De Novo Triacylglycerol Biosynthesis TG(8:0/15:0/13:0) (SMP26882); De Novo Triacylglycerol Biosynthesis TG(8:0/15:0/14:0) (SMP26922); De Novo Triacylglycerol Biosynthesis TG(8:0/15:0/15:0) (SMP26874); De Novo Triacylglycerol Biosynthesis TG(8:0/15:0/16:0) (SMP26839); De Novo Triacylglycerol Biosynthesis TG(8:0/15:0/17:0) (SMP26787); De Novo Triacylglycerol Biosynthesis TG(8:0/15:0/18:0) (SMP26884); De Novo Triacylglycerol Biosynthesis TG(8:0/15:0/19:0) (SMP26925); De Novo Triacylglycerol Biosynthesis TG(8:0/15:0/20:0) (SMP26940); De Novo Triacylglycerol Biosynthesis TG(8:0/15:0/21:0) (SMP26700); De Novo Triacylglycerol Biosynthesis TG(8:0/15:0/22:0) (SMP26722); De Novo Triacylglycerol Biosynthesis TG(8:0/15:0/a-13:0) (SMP37219); De Novo Triacylglycerol Biosynthesis TG(8:0/15:0/a-15:0) (SMP37220); De Novo Triacylglycerol Biosynthesis TG(8:0/15:0/a-17:0) (SMP37221); De Novo Triacylglycerol Biosynthesis TG(8:0/15:0/a-21:0) (SMP37222); De Novo Triacylglycerol Biosynthesis TG(8:0/15:0/a-25:0) (SMP37223); De Novo Triacylglycerol Biosynthesis TG(8:0/15:0/i-12:0) (SMP37224); De Novo Triacylglycerol Biosynthesis TG(8:0/15:0/i-13:0) (SMP37225); De Novo Triacylglycerol Biosynthesis TG(8:0/15:0/i-14:0) (SMP37226); De Novo Triacylglycerol Biosynthesis TG(8:0/15:0/i-15:0) (SMP37227); De Novo Triacylglycerol Biosynthesis TG(8:0/15:0/i-16:0) (SMP37228); De Novo Triacylglycerol Biosynthesis TG(8:0/15:0/i-17:0) (SMP37229); De Novo Triacylglycerol Biosynthesis TG(8:0/15:0/i-18:0) (SMP37230); De Novo Triacylglycerol Biosynthesis TG(8:0/15:0/i-19:0) (SMP37231); De Novo Triacylglycerol Biosynthesis TG(8:0/15:0/i-20:0) (SMP37232); De Novo Triacylglycerol Biosynthesis TG(8:0/15:0/i-21:0) (SMP37233); De Novo Triacylglycerol Biosynthesis TG(8:0/15:0/i-22:0) (SMP37234); De Novo Triacylglycerol Biosynthesis TG(8:0/15:0/i-24:0) (SMP37235); De Novo Triacylglycerol Biosynthesis TG(8:0/16:0/10:0) (SMP26804); De Novo Triacylglycerol Biosynthesis TG(8:0/16:0/12:0) (SMP26741); De Novo Triacylglycerol Biosynthesis TG(8:0/16:0/13:0) (SMP26812); De Novo Triacylglycerol Biosynthesis TG(8:0/16:0/14:0) (SMP26648); De Novo Triacylglycerol Biosynthesis TG(8:0/16:0/15:0) (SMP26757); De Novo Triacylglycerol Biosynthesis TG(8:0/16:0/16:0) (SMP26776); De Novo Triacylglycerol Biosynthesis TG(8:0/16:0/17:0) (SMP26902); De Novo Triacylglycerol Biosynthesis TG(8:0/16:0/18:0) (SMP26705); De Novo Triacylglycerol Biosynthesis TG(8:0/16:0/19:0) (SMP26641); De Novo Triacylglycerol Biosynthesis TG(8:0/16:0/20:0) (SMP26930); De Novo Triacylglycerol Biosynthesis TG(8:0/16:0/21:0) (SMP26659); De Novo Triacylglycerol Biosynthesis TG(8:0/16:0/22:0) (SMP26908); De Novo Triacylglycerol Biosynthesis TG(8:0/16:0/a-13:0) (SMP37236); De Novo Triacylglycerol Biosynthesis TG(8:0/16:0/a-15:0) (SMP37237); De Novo Triacylglycerol Biosynthesis TG(8:0/16:0/a-17:0) (SMP37238); De Novo Triacylglycerol Biosynthesis TG(8:0/16:0/a-21:0) (SMP37239); De Novo Triacylglycerol Biosynthesis TG(8:0/16:0/a-25:0) (SMP37240); De Novo Triacylglycerol Biosynthesis TG(8:0/16:0/i-12:0) (SMP37241); De Novo Triacylglycerol Biosynthesis TG(8:0/16:0/i-13:0) (SMP37242); De Novo Triacylglycerol Biosynthesis TG(8:0/16:0/i-14:0) (SMP37243); De Novo Triacylglycerol Biosynthesis TG(8:0/16:0/i-15:0) (SMP37244); De Novo Triacylglycerol Biosynthesis TG(8:0/16:0/i-16:0) (SMP37245); De Novo Triacylglycerol Biosynthesis TG(8:0/16:0/i-17:0) (SMP37246); De Novo Triacylglycerol Biosynthesis TG(8:0/16:0/i-18:0) (SMP37247); De Novo Triacylglycerol Biosynthesis TG(8:0/16:0/i-19:0) (SMP37248); De Novo Triacylglycerol Biosynthesis TG(8:0/16:0/i-20:0) (SMP37249); De Novo Triacylglycerol Biosynthesis TG(8:0/16:0/i-21:0) (SMP37250); De Novo Triacylglycerol Biosynthesis TG(8:0/16:0/i-22:0) (SMP37251); De Novo Triacylglycerol Biosynthesis TG(8:0/16:0/i-24:0) (SMP37252); De Novo Triacylglycerol Biosynthesis TG(8:0/17:0/10:0) (SMP26768); De Novo Triacylglycerol Biosynthesis TG(8:0/17:0/12:0) (SMP26819); De Novo Triacylglycerol Biosynthesis TG(8:0/17:0/13:0) (SMP26728); De Novo Triacylglycerol Biosynthesis TG(8:0/17:0/14:0) (SMP26810); De Novo Triacylglycerol Biosynthesis TG(8:0/17:0/15:0) (SMP26807); De Novo Triacylglycerol Biosynthesis TG(8:0/17:0/16:0) (SMP26876); De Novo Triacylglycerol Biosynthesis TG(8:0/17:0/17:0) (SMP26802); De Novo Triacylglycerol Biosynthesis TG(8:0/17:0/18:0) (SMP26797); De Novo Triacylglycerol Biosynthesis TG(8:0/17:0/19:0) (SMP26738); De Novo Triacylglycerol Biosynthesis TG(8:0/17:0/20:0) (SMP26647); De Novo Triacylglycerol Biosynthesis TG(8:0/17:0/21:0) (SMP26724); De Novo Triacylglycerol Biosynthesis TG(8:0/17:0/22:0) (SMP26769); De Novo Triacylglycerol Biosynthesis TG(8:0/17:0/a-13:0) (SMP37253); De Novo Triacylglycerol Biosynthesis TG(8:0/17:0/a-15:0) (SMP37254); De Novo Triacylglycerol Biosynthesis TG(8:0/17:0/a-17:0) (SMP37255); De Novo Triacylglycerol Biosynthesis TG(8:0/17:0/a-21:0) (SMP37256); De Novo Triacylglycerol Biosynthesis TG(8:0/17:0/a-25:0) (SMP37257); De Novo Triacylglycerol Biosynthesis TG(8:0/17:0/i-12:0) (SMP37258); De Novo Triacylglycerol Biosynthesis TG(8:0/17:0/i-13:0) (SMP37259); De Novo Triacylglycerol Biosynthesis TG(8:0/17:0/i-14:0) (SMP37260); De Novo Triacylglycerol Biosynthesis TG(8:0/17:0/i-15:0) (SMP37261); De Novo Triacylglycerol Biosynthesis TG(8:0/17:0/i-16:0) (SMP37262); De Novo Triacylglycerol Biosynthesis TG(8:0/17:0/i-17:0) (SMP37263); De Novo Triacylglycerol Biosynthesis TG(8:0/17:0/i-18:0) (SMP37264); De Novo Triacylglycerol Biosynthesis TG(8:0/17:0/i-19:0) (SMP37265); De Novo Triacylglycerol Biosynthesis TG(8:0/17:0/i-20:0) (SMP37266); De Novo Triacylglycerol Biosynthesis TG(8:0/17:0/i-21:0) (SMP37267); De Novo Triacylglycerol Biosynthesis TG(8:0/17:0/i-22:0) (SMP37268); De Novo Triacylglycerol Biosynthesis TG(8:0/17:0/i-24:0) (SMP37269); De Novo Triacylglycerol Biosynthesis TG(8:0/18:0/10:0) (SMP26799); De Novo Triacylglycerol Biosynthesis TG(8:0/18:0/12:0) (SMP26937); De Novo Triacylglycerol Biosynthesis TG(8:0/18:0/13:0) (SMP26838); De Novo Triacylglycerol Biosynthesis TG(8:0/18:0/14:0) (SMP26894); De Novo Triacylglycerol Biosynthesis TG(8:0/18:0/15:0) (SMP26777); De Novo Triacylglycerol Biosynthesis TG(8:0/18:0/16:0) (SMP26921); De Novo Triacylglycerol Biosynthesis TG(8:0/18:0/17:0) (SMP26658); De Novo Triacylglycerol Biosynthesis TG(8:0/18:0/18:0) (SMP26830); De Novo Triacylglycerol Biosynthesis TG(8:0/18:0/19:0) (SMP26880); De Novo Triacylglycerol Biosynthesis TG(8:0/18:0/20:0) (SMP26702); De Novo Triacylglycerol Biosynthesis TG(8:0/18:0/21:0) (SMP26767); De Novo Triacylglycerol Biosynthesis TG(8:0/18:0/22:0) (SMP26714); De Novo Triacylglycerol Biosynthesis TG(8:0/18:0/a-13:0) (SMP37270); De Novo Triacylglycerol Biosynthesis TG(8:0/18:0/a-15:0) (SMP37271); De Novo Triacylglycerol Biosynthesis TG(8:0/18:0/a-17:0) (SMP37272); De Novo Triacylglycerol Biosynthesis TG(8:0/18:0/a-21:0) (SMP37273); De Novo Triacylglycerol Biosynthesis TG(8:0/18:0/a-25:0) (SMP37274); De Novo Triacylglycerol Biosynthesis TG(8:0/18:0/i-12:0) (SMP37275); De Novo Triacylglycerol Biosynthesis TG(8:0/18:0/i-13:0) (SMP37276); De Novo Triacylglycerol Biosynthesis TG(8:0/18:0/i-14:0) (SMP37277); De Novo Triacylglycerol Biosynthesis TG(8:0/18:0/i-15:0) (SMP37278); De Novo Triacylglycerol Biosynthesis TG(8:0/18:0/i-16:0) (SMP37279); De Novo Triacylglycerol Biosynthesis TG(8:0/18:0/i-17:0) (SMP37280); De Novo Triacylglycerol Biosynthesis TG(8:0/18:0/i-18:0) (SMP37281); De Novo Triacylglycerol Biosynthesis TG(8:0/18:0/i-19:0) (SMP37282); De Novo Triacylglycerol Biosynthesis TG(8:0/18:0/i-20:0) (SMP37283); De Novo Triacylglycerol Biosynthesis TG(8:0/18:0/i-21:0) (SMP37284); De Novo Triacylglycerol Biosynthesis TG(8:0/18:0/i-22:0) (SMP37285); De Novo Triacylglycerol Biosynthesis TG(8:0/18:0/i-24:0) (SMP37286); De Novo Triacylglycerol Biosynthesis TG(8:0/19:0/10:0) (SMP26723); De Novo Triacylglycerol Biosynthesis TG(8:0/19:0/12:0) (SMP26639); De Novo Triacylglycerol Biosynthesis TG(8:0/19:0/13:0) (SMP26946); De Novo Triacylglycerol Biosynthesis TG(8:0/19:0/14:0) (SMP26765); De Novo Triacylglycerol Biosynthesis TG(8:0/19:0/15:0) (SMP26739); De Novo Triacylglycerol Biosynthesis TG(8:0/19:0/16:0) (SMP26737); De Novo Triacylglycerol Biosynthesis TG(8:0/19:0/17:0) (SMP26730); De Novo Triacylglycerol Biosynthesis TG(8:0/19:0/18:0) (SMP26877); De Novo Triacylglycerol Biosynthesis TG(8:0/19:0/19:0) (SMP26907); De Novo Triacylglycerol Biosynthesis TG(8:0/19:0/20:0) (SMP26821); De Novo Triacylglycerol Biosynthesis TG(8:0/19:0/21:0) (SMP26671); De Novo Triacylglycerol Biosynthesis TG(8:0/19:0/22:0) (SMP26858); De Novo Triacylglycerol Biosynthesis TG(8:0/19:0/a-13:0) (SMP37287); De Novo Triacylglycerol Biosynthesis TG(8:0/19:0/a-15:0) (SMP37288); De Novo Triacylglycerol Biosynthesis TG(8:0/19:0/a-17:0) (SMP37289); De Novo Triacylglycerol Biosynthesis TG(8:0/19:0/a-21:0) (SMP37290); De Novo Triacylglycerol Biosynthesis TG(8:0/19:0/a-25:0) (SMP37291); De Novo Triacylglycerol Biosynthesis TG(8:0/19:0/i-12:0) (SMP37292); De Novo Triacylglycerol Biosynthesis TG(8:0/19:0/i-13:0) (SMP37293); De Novo Triacylglycerol Biosynthesis TG(8:0/19:0/i-14:0) (SMP37294); De Novo Triacylglycerol Biosynthesis TG(8:0/19:0/i-15:0) (SMP37295); De Novo Triacylglycerol Biosynthesis TG(8:0/19:0/i-16:0) (SMP37296); De Novo Triacylglycerol Biosynthesis TG(8:0/19:0/i-17:0) (SMP37297); De Novo Triacylglycerol Biosynthesis TG(8:0/19:0/i-18:0) (SMP37298); De Novo Triacylglycerol Biosynthesis TG(8:0/19:0/i-19:0) (SMP37299); De Novo Triacylglycerol Biosynthesis TG(8:0/19:0/i-20:0) (SMP37300); De Novo Triacylglycerol Biosynthesis TG(8:0/19:0/i-21:0) (SMP37301); De Novo Triacylglycerol Biosynthesis TG(8:0/19:0/i-22:0) (SMP37302); De Novo Triacylglycerol Biosynthesis TG(8:0/19:0/i-24:0) (SMP37303); De Novo Triacylglycerol Biosynthesis TG(8:0/20:0/10:0) (SMP26863); De Novo Triacylglycerol Biosynthesis TG(8:0/20:0/12:0) (SMP26841); De Novo Triacylglycerol Biosynthesis TG(8:0/20:0/13:0) (SMP26845); De Novo Triacylglycerol Biosynthesis TG(8:0/20:0/14:0) (SMP26920); De Novo Triacylglycerol Biosynthesis TG(8:0/20:0/15:0) (SMP26906); De Novo Triacylglycerol Biosynthesis TG(8:0/20:0/16:0) (SMP26693); De Novo Triacylglycerol Biosynthesis TG(8:0/20:0/17:0) (SMP26657); De Novo Triacylglycerol Biosynthesis TG(8:0/20:0/18:0) (SMP26883); De Novo Triacylglycerol Biosynthesis TG(8:0/20:0/19:0) (SMP26784); De Novo Triacylglycerol Biosynthesis TG(8:0/20:0/20:0) (SMP26712); De Novo Triacylglycerol Biosynthesis TG(8:0/20:0/21:0) (SMP26731); De Novo Triacylglycerol Biosynthesis TG(8:0/20:0/22:0) (SMP26745); De Novo Triacylglycerol Biosynthesis TG(8:0/20:0/a-13:0) (SMP37304); De Novo Triacylglycerol Biosynthesis TG(8:0/20:0/a-15:0) (SMP37305); De Novo Triacylglycerol Biosynthesis TG(8:0/20:0/a-17:0) (SMP37306); De Novo Triacylglycerol Biosynthesis TG(8:0/20:0/a-21:0) (SMP37307); De Novo Triacylglycerol Biosynthesis TG(8:0/20:0/a-25:0) (SMP37308); De Novo Triacylglycerol Biosynthesis TG(8:0/20:0/i-12:0) (SMP37309); De Novo Triacylglycerol Biosynthesis TG(8:0/20:0/i-13:0) (SMP37310); De Novo Triacylglycerol Biosynthesis TG(8:0/20:0/i-14:0) (SMP37311); De Novo Triacylglycerol Biosynthesis TG(8:0/20:0/i-15:0) (SMP37312); De Novo Triacylglycerol Biosynthesis TG(8:0/20:0/i-16:0) (SMP37313); De Novo Triacylglycerol Biosynthesis TG(8:0/20:0/i-17:0) (SMP37314); De Novo Triacylglycerol Biosynthesis TG(8:0/20:0/i-18:0) (SMP37315); De Novo Triacylglycerol Biosynthesis TG(8:0/20:0/i-19:0) (SMP37316); De Novo Triacylglycerol Biosynthesis TG(8:0/20:0/i-20:0) (SMP37317); De Novo Triacylglycerol Biosynthesis TG(8:0/20:0/i-21:0) (SMP37318); De Novo Triacylglycerol Biosynthesis TG(8:0/20:0/i-22:0) (SMP37319); De Novo Triacylglycerol Biosynthesis TG(8:0/20:0/i-24:0) (SMP37320); De Novo Triacylglycerol Biosynthesis TG(8:0/21:0/10:0) (SMP26656); De Novo Triacylglycerol Biosynthesis TG(8:0/21:0/12:0) (SMP26814); De Novo Triacylglycerol Biosynthesis TG(8:0/21:0/13:0) (SMP26699); De Novo Triacylglycerol Biosynthesis TG(8:0/21:0/14:0) (SMP26704); De Novo Triacylglycerol Biosynthesis TG(8:0/21:0/15:0) (SMP26752); De Novo Triacylglycerol Biosynthesis TG(8:0/21:0/16:0) (SMP26854); De Novo Triacylglycerol Biosynthesis TG(8:0/21:0/17:0) (SMP26878); De Novo Triacylglycerol Biosynthesis TG(8:0/21:0/18:0) (SMP26729); De Novo Triacylglycerol Biosynthesis TG(8:0/21:0/19:0) (SMP26857); De Novo Triacylglycerol Biosynthesis TG(8:0/21:0/20:0) (SMP26643); De Novo Triacylglycerol Biosynthesis TG(8:0/21:0/21:0) (SMP26676); De Novo Triacylglycerol Biosynthesis TG(8:0/21:0/22:0) (SMP26928); De Novo Triacylglycerol Biosynthesis TG(8:0/21:0/a-13:0) (SMP37321); De Novo Triacylglycerol Biosynthesis TG(8:0/21:0/a-15:0) (SMP37322); De Novo Triacylglycerol Biosynthesis TG(8:0/21:0/a-17:0) (SMP37323); De Novo Triacylglycerol Biosynthesis TG(8:0/21:0/a-21:0) (SMP37324); De Novo Triacylglycerol Biosynthesis TG(8:0/21:0/a-25:0) (SMP37325); De Novo Triacylglycerol Biosynthesis TG(8:0/21:0/i-12:0) (SMP37326); De Novo Triacylglycerol Biosynthesis TG(8:0/21:0/i-13:0) (SMP37327); De Novo Triacylglycerol Biosynthesis TG(8:0/21:0/i-14:0) (SMP37328); De Novo Triacylglycerol Biosynthesis TG(8:0/21:0/i-15:0) (SMP37329); De Novo Triacylglycerol Biosynthesis TG(8:0/21:0/i-16:0) (SMP37330); De Novo Triacylglycerol Biosynthesis TG(8:0/21:0/i-17:0) (SMP37331); De Novo Triacylglycerol Biosynthesis TG(8:0/21:0/i-18:0) (SMP37332); De Novo Triacylglycerol Biosynthesis TG(8:0/21:0/i-19:0) (SMP37333); De Novo Triacylglycerol Biosynthesis TG(8:0/21:0/i-20:0) (SMP37334); De Novo Triacylglycerol Biosynthesis TG(8:0/21:0/i-21:0) (SMP37335); De Novo Triacylglycerol Biosynthesis TG(8:0/21:0/i-22:0) (SMP37336); De Novo Triacylglycerol Biosynthesis TG(8:0/21:0/i-24:0) (SMP37337); De Novo Triacylglycerol Biosynthesis TG(8:0/22:0/10:0) (SMP26677); De Novo Triacylglycerol Biosynthesis TG(8:0/22:0/12:0) (SMP26791); De Novo Triacylglycerol Biosynthesis TG(8:0/22:0/13:0) (SMP26828); De Novo Triacylglycerol Biosynthesis TG(8:0/22:0/14:0) (SMP26932); De Novo Triacylglycerol Biosynthesis TG(8:0/22:0/15:0) (SMP26785); De Novo Triacylglycerol Biosynthesis TG(8:0/22:0/16:0) (SMP26872); De Novo Triacylglycerol Biosynthesis TG(8:0/22:0/17:0) (SMP26842); De Novo Triacylglycerol Biosynthesis TG(8:0/22:0/18:0) (SMP26675); De Novo Triacylglycerol Biosynthesis TG(8:0/22:0/19:0) (SMP26696); De Novo Triacylglycerol Biosynthesis TG(8:0/22:0/20:0) (SMP26780); De Novo Triacylglycerol Biosynthesis TG(8:0/22:0/21:0) (SMP26682); De Novo Triacylglycerol Biosynthesis TG(8:0/22:0/22:0) (SMP26687); De Novo Triacylglycerol Biosynthesis TG(8:0/22:0/a-13:0) (SMP37338); De Novo Triacylglycerol Biosynthesis TG(8:0/22:0/a-15:0) (SMP37339); De Novo Triacylglycerol Biosynthesis TG(8:0/22:0/a-17:0) (SMP37340); De Novo Triacylglycerol Biosynthesis TG(8:0/22:0/a-21:0) (SMP37341); De Novo Triacylglycerol Biosynthesis TG(8:0/22:0/a-25:0) (SMP37342); De Novo Triacylglycerol Biosynthesis TG(8:0/22:0/i-12:0) (SMP37343); De Novo Triacylglycerol Biosynthesis TG(8:0/22:0/i-13:0) (SMP37344); De Novo Triacylglycerol Biosynthesis TG(8:0/22:0/i-14:0) (SMP37345); De Novo Triacylglycerol Biosynthesis TG(8:0/22:0/i-15:0) (SMP37346); De Novo Triacylglycerol Biosynthesis TG(8:0/22:0/i-16:0) (SMP37347); De Novo Triacylglycerol Biosynthesis TG(8:0/22:0/i-17:0) (SMP37348); De Novo Triacylglycerol Biosynthesis TG(8:0/22:0/i-18:0) (SMP37349); De Novo Triacylglycerol Biosynthesis TG(8:0/22:0/i-19:0) (SMP37350); De Novo Triacylglycerol Biosynthesis TG(8:0/22:0/i-20:0) (SMP37351); De Novo Triacylglycerol Biosynthesis TG(8:0/22:0/i-21:0) (SMP37352); De Novo Triacylglycerol Biosynthesis TG(8:0/22:0/i-22:0) (SMP37353); De Novo Triacylglycerol Biosynthesis TG(8:0/22:0/i-24:0) (SMP37354); De Novo Triacylglycerol Biosynthesis TG(8:0/8:0/10:0) (SMP26837); De Novo Triacylglycerol Biosynthesis TG(8:0/8:0/12:0) (SMP26800); De Novo Triacylglycerol Biosynthesis TG(8:0/8:0/13:0) (SMP26914); De Novo Triacylglycerol Biosynthesis TG(8:0/8:0/14:0) (SMP26817); De Novo Triacylglycerol Biosynthesis TG(8:0/8:0/15:0) (SMP26660); De Novo Triacylglycerol Biosynthesis TG(8:0/8:0/16:0) (SMP26744); De Novo Triacylglycerol Biosynthesis TG(8:0/8:0/17:0) (SMP26856); De Novo Triacylglycerol Biosynthesis TG(8:0/8:0/18:0) (SMP26903); De Novo Triacylglycerol Biosynthesis TG(8:0/8:0/19:0) (SMP26901); De Novo Triacylglycerol Biosynthesis TG(8:0/8:0/20:0) (SMP26939); De Novo Triacylglycerol Biosynthesis TG(8:0/8:0/21:0) (SMP26886); De Novo Triacylglycerol Biosynthesis TG(8:0/8:0/22:0) (SMP26642); De Novo Triacylglycerol Biosynthesis TG(8:0/8:0/8:0) (SMP16176); De Novo Triacylglycerol Biosynthesis TG(8:0/8:0/a-13:0) (SMP37355); De Novo Triacylglycerol Biosynthesis TG(8:0/8:0/a-15:0) (SMP37356); De Novo Triacylglycerol Biosynthesis TG(8:0/8:0/a-17:0) (SMP37357); De Novo Triacylglycerol Biosynthesis TG(8:0/8:0/a-21:0) (SMP37358); De Novo Triacylglycerol Biosynthesis TG(8:0/8:0/a-25:0) (SMP37359); De Novo Triacylglycerol Biosynthesis TG(8:0/8:0/i-12:0) (SMP37360); De Novo Triacylglycerol Biosynthesis TG(8:0/8:0/i-13:0) (SMP37361); De Novo Triacylglycerol Biosynthesis TG(8:0/8:0/i-14:0) (SMP37362); De Novo Triacylglycerol Biosynthesis TG(8:0/8:0/i-15:0) (SMP37363); De Novo Triacylglycerol Biosynthesis TG(8:0/8:0/i-16:0) (SMP37364); De Novo Triacylglycerol Biosynthesis TG(8:0/8:0/i-17:0) (SMP37365); De Novo Triacylglycerol Biosynthesis TG(8:0/8:0/i-18:0) (SMP37366); De Novo Triacylglycerol Biosynthesis TG(8:0/8:0/i-19:0) (SMP37367); De Novo Triacylglycerol Biosynthesis TG(8:0/8:0/i-20:0) (SMP37368); De Novo Triacylglycerol Biosynthesis TG(8:0/8:0/i-21:0) (SMP37369); De Novo Triacylglycerol Biosynthesis TG(8:0/8:0/i-22:0) (SMP37370); De Novo Triacylglycerol Biosynthesis TG(8:0/8:0/i-24:0) (SMP37371); De Novo Triacylglycerol Biosynthesis TG(8:0/a-13:0/10:0) (SMP37372); De Novo Triacylglycerol Biosynthesis TG(8:0/a-13:0/12:0) (SMP37373); De Novo Triacylglycerol Biosynthesis TG(8:0/a-13:0/13:0) (SMP37374); De Novo Triacylglycerol Biosynthesis TG(8:0/a-13:0/14:0) (SMP37375); De Novo Triacylglycerol Biosynthesis TG(8:0/a-13:0/15:0) (SMP37376); De Novo Triacylglycerol Biosynthesis TG(8:0/a-13:0/16:0) (SMP37377); De Novo Triacylglycerol Biosynthesis TG(8:0/a-13:0/17:0) (SMP37378); De Novo Triacylglycerol Biosynthesis TG(8:0/a-13:0/18:0) (SMP37379); De Novo Triacylglycerol Biosynthesis TG(8:0/a-13:0/19:0) (SMP37380); De Novo Triacylglycerol Biosynthesis TG(8:0/a-13:0/20:0) (SMP37381); De Novo Triacylglycerol Biosynthesis TG(8:0/a-13:0/21:0) (SMP37382); De Novo Triacylglycerol Biosynthesis TG(8:0/a-13:0/22:0) (SMP37383)